glycine betaine degradation III in an organism or community that the file does not name
Subsystem of Coproplasma_avistercoris_corn_gapFilled_adapted (ParkinsonLab/Chicken_microbiome), a genome-scale metabolic model of an organism or community that the file does not name. It holds 5 reactions and 2 genes.

reaction | equation | compartment | EC | gene rule | PMID
rxn00165_c0: L-serine ammonia-lyase | L-Serine -> Pyruvate + NH3 | cytosol | 4.3.1.17, 4.2.1.13 | k141_145_4686_5861 | -
rxn00426_c0: L-Serine hydro-lyase (deaminating) | L-Serine <-> H2O + Dehydroalanine | cytosol | 4.3.1.17, 4.2.1.13 | k141_145_4686_5861 | -
rxn14245_c0: 2-Aminoacrylate aminohydrolase | H2O + Dehydroalanine -> Pyruvate + NH3 | cytosol | 4.3.1.17, 4.2.1.13 | k141_145_4686_5861 | -
rxn00692_c0: 5,10-Methylenetetrahydrofolate:glycine hydroxymethyltransferase | H2O + Glycine + 5-10-Methylenetetrahydrofolate <-> L-Serine + Tetrahydrofolate | cytosol | 2.1.2.1 | k141_110_599_1834 | -
rxn15964_c0: 5,10-methylenetetrahydromethanopterin:glycine hydroxymethyltransferase | L-Serine + H4MPT -> H2O + Glycine + 5,10-Methylenetetrahydromethanopterin | cytosol | 2.1.2.1 | k141_110_599_1834 | - Closed in the default model.